Fatty acid activation in an organism or community that the file does not name
Subsystem of GintestinalisAssemblageEP15 (maureencarey/paradigm), a genome-scale metabolic model of an organism or community that the file does not name. It holds 8 reactions and 2 genes.
The model file names no subsystems; reactions are grouped by the subsystem or pathway that their identifiers have in BiGG, VMH, KEGG or MetaCyc, so a group may be only a fragment of its pathway.

1. Fatty acid  CoA ligase  octadecanoate (FACOAL180), EC 6.2.1.3
   ATP + CoA + Octadecanoate (n-C18:0) → AMP + Diphosphate + Stearoyl-CoA (n-C18:0CoA)  (cytoplasm)
   Genes: GLP15_2964-t26_1-p1

2. Linoleic acid:CoA ligase (AMP-forming) (FACOAL1821), EC 6.2.1.3
   ATP + CoA + Linoleic acid (all cis C18:2) n-6 → AMP + Linoleic coenzyme A + Diphosphate  (cytoplasm)
   Genes: GLP15_2964-t26_1-p1

3. Fatty-acid--CoA ligase (octanoate) (FACOAL80), EC 6.2.1.3
   ATP + CoA + Octanoate (n-C8:0) → AMP + Octanoyl-CoA (n-C8:0CoA) + Diphosphate  (cytoplasm)
   Genes: GLP15_2964-t26_1-p1

4. Fatty acid  CoA ligase  hexadecenoate (FACOAL161)
   ATP + CoA + Hexadecenoate (n-C16:1) → AMP + Hexadecenoyl-CoA (n-C16:1CoA) + Diphosphate  (cytoplasm)
   Genes: GLP15_2964-t26_1-p1

5. Gamma-Linolenic acid:CoA ligase (AMP-forming) (FACOAL1831)
   ATP + CoA + Gamma-linolenic acid → AMP + Gamma-linolenoyl-CoA + Diphosphate  (cytoplasm)
   Genes: GLP15_2964-t26_1-p1

6. Fatty acid  CoA ligase  hexadecanoate (FACOAL160), EC 6.2.1.3
   ATP + CoA + Hexadecanoate (n-C16:0) → AMP + Palmitoyl-CoA (n-C16:0CoA) + Diphosphate  (cytoplasm)
   Genes: GLP15_2964-t26_1-p1 or GLP15_4443-t26_1-p1

7. Fatty acid  CoA ligase  octadecenoate (FACOAL181)
   ATP + CoA + Octadecenoate (n-C18:1) → AMP + Octadecenoyl-CoA (n-C18:1CoA) + Diphosphate  (cytoplasm)
   Genes: GLP15_2964-t26_1-p1

8. Alpha-Linolenic acid:CoA ligase (AMP-forming) (FACOAL1832), EC 6.2.1.3
   ATP + CoA + Alpha-Linolenic acid, C18:3, n-3 → AMP + Alpha-Linolenoyl-CoA + Diphosphate  (cytoplasm)
   Genes: GLP15_2964-t26_1-p1

Genes: GLP15_2964-t26_1-p1, GLP15_4443-t26_1-p1